SRR9220207.asm1 (Gibbons-Lab/2021_microbiome_course_data): Cofactor and Prosthetic Group Biosynthesis
Organism: an organism or community that the file does not name
103 reactions and 77 genes.
The model file names no subsystems; reactions are grouped by the subsystem or pathway that their identifiers have in BiGG, VMH, KEGG or MetaCyc, so a group may be only a fragment of its pathway.

1. P-aminobenzoyl-glutamate hydrolase
   4-aminobenzoyl-glutamate + H2O <-> 4-Aminobenzoate + L-Glutamate  (cytosol)
   Genes: k141_12_44 and k141_42_3

2. Dihydrofolate synthase, EC 6.3.2.12, 6.3.2.17
   ATP + Dihydropteroate + L-Glutamate -> ADP + 7,8-Dihydrofolate + H+ + Phosphate  (cytosol)
   Genes: k141_166_2

3. Dihydrofolate reductase, EC 1.5.1.3
   7,8-Dihydrofolate + H+ + Nicotinamide adenine dinucleotide phosphate - reduced <-> Nicotinamide adenine dinucleotide phosphate + 5,6,7,8-Tetrahydrofolate  (cytosol)
   Genes: k141_114_10 or k141_158_63 or k141_158_64 or k141_81_15

4. Glutamyl-tRNA synthetase, EC 6.1.1.17, 6.1.1.24
   ATP + L-Glutamate + TRNA (Glu) -> AMP + L-Glutamyl-tRNA(Glu) + Diphosphate  (cytosol)
   Genes: k141_84_6

5. Glutamyl-tRNA reductase, EC 1.2.1.70
   L-Glutamyl-tRNA(Glu) + H+ + Nicotinamide adenine dinucleotide phosphate - reduced -> L-Glutamate 1-semialdehyde + Nicotinamide adenine dinucleotide phosphate + TRNA (Glu)  (cytosol)

6. Glutamate-1-semialdehyde aminotransferase, EC 5.4.3.8
   L-Glutamate 1-semialdehyde <-> 5-Amino-4-oxopentanoate  (cytosol)

7. Porphobilinogen synthase, EC 4.2.1.24
   2 5-Amino-4-oxopentanoate -> 2 H2O + H+ + Porphobilinogen  (cytosol)

8. Hydroxymethylbilane synthase, EC 2.5.1.61, 4.3.1.8
   H2O + 4 Porphobilinogen -> Hydroxymethylbilane + 4 Ammonium  (cytosol)

9. Uroporphyrinogen-III synthase, EC 4.2.1.75
   Hydroxymethylbilane -> H2O + Uroporphyrinogen III  (cytosol)

10. Uroporphyrinogen decarboxylase (uroporphyrinogen III), EC 4.1.1.37
   4 H+ + Uroporphyrinogen III -> 4 CO2 + Coproporphyrinogen III  (cytosol)

11. Coproporphyrinogen oxidase (O2 required), EC 1.3.3.3
   Coproporphyrinogen III + 2 H+ + O2 -> 2 CO2 + 2 H2O + Protoporphyrinogen IX  (cytosol)
   Genes: k141_13_11

12. Protoporphyrinogen oxidase (aerobic), EC 1.3.3.4
   1.5 O2 + Protoporphyrinogen IX -> 3 H2O + Protoporphyrin  (cytosol)
   Genes: k141_119_56

13. Ferrochelatase, EC 4.99.1.1
   Fe2+ + Protoporphyrin -> 2 H+ + Protoheme  (cytosol)

14. Oxygen Independent coproporphyrinogen-III oxidase, EC 1.3.98.3, 1.3.99.22
   2 S-Adenosyl-L-methionine + Coproporphyrinogen III -> 2 CO2 + 2 5'-Deoxyadenosine + 2 L-Methionine + Protoporphyrinogen IX  (cytosol)
   Genes: k141_13_11

15. 5'-deoxyadenosine nuclosidase
   5'-Deoxyadenosine + H2O -> 5'-deoxyribose + Adenine  (cytosol)
   Genes: k141_119_14

16. GSEALD
   L-Glutamate 1-semialdehyde + H2O + Nicotinamide adenine dinucleotide phosphate -> L-Glutamate + 2 H+ + Nicotinamide adenine dinucleotide phosphate - reduced  (cytosol)

17. Pyridoxal 5-phosphate synthase, EC 4.3.3.6
   Glyceraldehyde 3-phosphate + L-Glutamine + D-Ribulose 5-phosphate <-> L-Glutamate + 3 H2O + H+ + Phosphate + Pyridoxal 5'-phosphate  (cytosol)

18. D-alanine transaminase
   D-Alanine + Pyridoxal 5'-phosphate -> Pyridoxamine 5'-phosphate + Pyruvate  (cytosol)
   Genes: k141_119_58

19. Hypothetical enyme, EC 3.1.3.74
   H2O + Pyridoxamine 5'-phosphate -> Phosphate + Pyridoxamine  (cytosol)
   Genes: k141_111_47

20. Pyridoxamine kinase, EC 2.7.1.35
   ATP + Pyridoxamine -> ADP + H+ + Pyridoxamine 5'-phosphate  (cytosol)
   Genes: k141_25_12

21. 1-deoxy-D-xylulose 5-phosphate synthase, EC 2.2.1.7
   Glyceraldehyde 3-phosphate + H+ + Pyruvate -> CO2 + 1-deoxy-D-xylulose 5-phosphate  (cytosol)
   Genes: k141_94_69

22. 1-deoxy-D-xylulose reductoisomerase, EC 1.1.1.267
   1-deoxy-D-xylulose 5-phosphate + H+ + Nicotinamide adenine dinucleotide phosphate - reduced -> 2-C-methyl-D-erythritol 4-phosphate + Nicotinamide adenine dinucleotide phosphate  (cytosol)

23. Thiazole phosphate synthesis
   ATP + L-Cysteine + 1-deoxy-D-xylulose 5-phosphate + L-Tyrosine -> 4-Hydroxy-benzyl alcohol + 4-Methyl-5-(2-phosphoethyl)-thiazole + L-Alanine + AMP + CO2 + H2O + H+ + Diphosphate  (cytosol)
   Genes: k141_119_20 or k141_119_79 or (k141_119_20 and k141_22_14) or (k141_166_24 and k141_22_14)

24. Thiamine-phosphate diphosphorylase, EC 2.5.1.3
   2-Methyl-4-amino-5-hydroxymethylpyrimidine diphosphate + 4-Methyl-5-(2-phosphoethyl)-thiazole + H+ -> Diphosphate + Thiamin monophosphate  (cytosol)
   Genes: k141_25_12

25. Alanine transaminase
   L-Alanine + Pyridoxal 5'-phosphate -> Pyridoxamine 5'-phosphate + Pyruvate  (cytosol)
   Genes: k141_119_58

26. Pyridoxal 5-phosphate phosphatase, EC 3.1.3.74
   H2O + Pyridoxal 5'-phosphate -> Phosphate + Pyridoxal  (cytosol)
   Genes: k141_101_63 or k141_104_5 or k141_111_47 or k141_137_26 or k141_80_9

27. Pyridoxal kinase, EC 2.7.1.35
   ATP + Pyridoxal -> ADP + H+ + Pyridoxal 5'-phosphate  (cytosol)
   Genes: k141_25_12

28. 4-Hydroxy-L-threonine kinase, EC 2.7.1
   4-Hydroxy-L-threonine + ATP -> ADP + H+ + O-Phospho-4-hydroxy-L-threonine  (cytosol)
   Genes: k141_153_30

29. 4-amino-4-deoxychorismate synthase, EC 2.6.1.85
   Chorismate + L-Glutamine -> 4-amino-4-deoxychorismate + L-Glutamate  (cytosol)
   Genes: k141_127_22 or k141_127_23 or k141_140_4 or (k141_127_22 and k141_127_23)

30. 4-aminobenzoate synthase, EC 4.1.3.38
   4-amino-4-deoxychorismate -> 4-Aminobenzoate + H+ + Pyruvate  (cytosol)
   Genes: k141_127_22 or k141_67_8

31. 5-amino-6-(5-phosphoribosylamino)uracil reductase, EC 1.1.1.193
   5-Amino-6-(5'-phosphoribosylamino)uracil + H+ + Nicotinamide adenine dinucleotide phosphate - reduced -> 5-Amino-6-(5'-phosphoribitylamino)uracil + Nicotinamide adenine dinucleotide phosphate  (cytosol)
   Genes: k141_111_44

32. Pyrimidine phosphatase, EC 3.1.3.-, 3.1.3.104
   5-Amino-6-(5'-phosphoribitylamino)uracil + H2O -> 4-(1-D-Ribitylamino)-5-aminouracil + Phosphate  (cytosol)
   Genes: k141_101_63

33. Riboflavin synthase, EC 2.5.1.78, 2.5.1.9
   4-(1-D-Ribitylamino)-5-aminouracil + 3,4-dihydroxy-2-butanone 4-phosphate -> 6,7-Dimethyl-8-(1-D-ribityl)lumazine + 2 H2O + Phosphate  (cytosol)

34. Riboflavin synthase, EC 2.5.1.9
   2 6,7-Dimethyl-8-(1-D-ribityl)lumazine -> 4-(1-D-Ribitylamino)-5-aminouracil + Riboflavin C17H20N4O6  (cytosol)

35. Flavin reductase, EC 1.5.1.30, 1.5.1.41
   H+ + Nicotinamide adenine dinucleotide phosphate - reduced + Riboflavin C17H20N4O6 -> Nicotinamide adenine dinucleotide phosphate + Reduced riboflavin  (cytosol)
   Genes: k141_77_3

36. Riboflavin kinase, EC 2.7.1.26
   ATP + Riboflavin C17H20N4O6 -> ADP + FMN C17H19N4O9P + H+  (cytosol)
   Genes: k141_81_16

37. FMN adenylyltransferase, EC 2.7.7.2
   ATP + FMN C17H19N4O9P + H+ -> Flavin adenine dinucleotide oxidized + Diphosphate  (cytosol)
   Genes: k141_81_16

38. FMN reductase, EC 1.5.1.-, 1.5.1.36, 1.5.1.39, 1.5.1.41, 1.5.1.42
   FMN C17H19N4O9P + H+ + Nicotinamide adenine dinucleotide - reduced -> Reduced FMN + Nicotinamide adenine dinucleotide  (cytosol)
   Genes: k141_127_8

39. Aspartate 1-decarboxylase, EC 4.1.1.11, 4.1.1.15
   L-Aspartate + H+ -> Beta-Alanine + CO2  (cytosol)
   Genes: k141_125_50

40. Pantothenate synthase, EC 6.3.2.1
   Beta-Alanine + ATP + (R)-Pantoate -> AMP + H+ + (R)-Pantothenate + Diphosphate  (cytosol)
   Genes: k141_158_78

41. Pantothenate kinase, EC 2.7.1.33
   ATP + (R)-Pantothenate -> D-4'-Phosphopantothenate + ADP + H+  (cytosol)
   Genes: k141_10_26

42. Phosphopantothenate-cysteine ligase, EC 6.3.2.5
   D-4'-Phosphopantothenate + CTP + L-Cysteine -> N-((R)-4-Phosphopantothenoyl)-L-cysteine + CMP + H+ + Diphosphate  (cytosol)
   Genes: k141_104_22

43. Phosphopantothenoylcysteine decarboxylase, EC 4.1.1.36
   N-((R)-4-Phosphopantothenoyl)-L-cysteine + H+ -> CO2 + Pantetheine 4'-phosphate  (cytosol)
   Genes: k141_104_22

44. Pantetheine-phosphate adenylyltransferase, EC 2.7.7.3
   ATP + H+ + Pantetheine 4'-phosphate -> Dephospho-CoA + Diphosphate  (cytosol)
   Genes: k141_140_37

45. Dephospho-CoA kinase, EC 2.7.1.24
   ATP + Dephospho-CoA -> ADP + Coenzyme A + H+  (cytosol)
   Genes: k141_90_49

46. L-aspartate oxidase
   L-Aspartate + Ubiquinone-8 -> H+ + Iminoaspartate + Ubiquinol-8  (cytosol)
   Genes: k141_111_39

47. Quinolinate synthase, EC 2.5.1.72
   Dihydroxyacetone phosphate + Iminoaspartate -> 2 H2O + Phosphate + Quinolinate  (cytosol)
   Genes: k141_111_41

48. Nicotinate-nucleotide diphosphorylase (carboxylating), EC 2.4.2.19
   2 H+ + 5-Phospho-alpha-D-ribose 1-diphosphate + Quinolinate -> CO2 + Nicotinate D-ribonucleotide + Diphosphate  (cytosol)
   Genes: k141_111_40

49. L-aspartate oxidase
   L-Aspartate + Menaquinone 8 -> H+ + Iminoaspartate + Menaquinol 8  (cytosol)
   Genes: k141_111_39

50. L-aspartate oxidase, EC 1.5.99
   L-Aspartate + Fumarate -> H+ + Iminoaspartate + Succinate  (cytosol)
   Genes: k141_111_38 or k141_111_39

51. L-aspartate oxidase, EC 1.4.3.16
   L-Aspartate + O2 -> Hydrogen peroxide + H+ + Iminoaspartate  (cytosol)
   Genes: k141_111_39

52. 4-(cytidine 5'-diphospho)-2-C-methyl-D-erythritol kinase, EC 2.7.1.148
   4-(cytidine 5'-diphospho)-2-C-methyl-D-erythritol + ATP -> 2-phospho-4-(cytidine 5'-diphospho)-2-C-methyl-D-erythritol + ADP + H+  (cytosol)
   Genes: k141_153_30

53. 2-C-methyl-D-erythritol 2,4-cyclodiphosphate synthase, EC 4.6.1.12
   2-phospho-4-(cytidine 5'-diphospho)-2-C-methyl-D-erythritol -> 2-C-methyl-D-erythritol 2,4-cyclodiphosphate + CMP  (cytosol)

54. 3,4-Dihydroxy-2-butanone-4-phosphate synthase, EC 4.1.99.12
   D-Ribulose 5-phosphate -> 3,4-dihydroxy-2-butanone 4-phosphate + Formate  (cytosol)

55. 1-hydroxy-2-methyl-2-(E)-butenyl 4-diphosphate reductase (dmpp), EC 1.17.1.2
   1-hydroxy-2-methyl-2-(E)-butenyl 4-diphosphate + H+ + Nicotinamide adenine dinucleotide - reduced -> Dimethylallyl diphosphate + H2O + Nicotinamide adenine dinucleotide  (cytosol)
   Genes: k141_158_77

56. Dimethylallyltranstransferase, EC 2.5.1.1
   Dimethylallyl diphosphate + Isopentenyl diphosphate -> Geranyl diphosphate + Diphosphate  (cytosol)
   Genes: k141_110_36 or k141_161_7

57. Geranyltranstransferase, EC 2.5.1.10
   Geranyl diphosphate + Isopentenyl diphosphate -> Farnesyl diphosphate + Diphosphate  (cytosol)
   Genes: k141_110_36 or k141_161_7 or k141_81_28

58. Octaprenyl pyrophosphate synthase, EC 2.5.1.90
   Farnesyl diphosphate + 5 Isopentenyl diphosphate -> All-trans-Octaprenyl diphosphate + 5 Diphosphate  (cytosol)
   Genes: k141_161_7

59. 1,4-dihydroxy-2-naphthoate octaprenyltransferase, EC 2.5.1.74
   1,4-Dihydroxy-2-naphthoate + H+ + All-trans-Octaprenyl diphosphate -> 2-Demethylmenaquinol 8 + CO2 + Diphosphate  (cytosol)
   Genes: k141_125_68

60. S-adenosylmethione:2-demthylmenaquinole methyltransferase (menaquinone 8), EC 2.1.1.163
   2-Demethylmenaquinol 8 + S-Adenosyl-L-methionine -> S-Adenosyl-L-homocysteine + H+ + Menaquinol 8  (cytosol)

61. Hydroxybenzoate octaprenyltransferase, EC 2.5.1.39
   4-Hydroxybenzoate + All-trans-Octaprenyl diphosphate -> 3-Octaprenyl-4-hydroxybenzoate + Diphosphate  (cytosol)

62. Octaprenyl-hydroxybenzoate decarboxylase, EC 4.1.1.98
   3-Octaprenyl-4-hydroxybenzoate + H+ -> 2-Octaprenylphenol + CO2  (cytosol)
   Genes: k141_125_68

63. 2-Octaprenylphenol hydroxylase
   2-Octaprenylphenol + 0.5 O2 -> 2-Octaprenyl-6-hydroxyphenol  (cytosol)
   Genes: k141_95_12

64. Undecaprenyl diphosphate synthase, EC 2.5.1.31
   Farnesyl diphosphate + 8 Isopentenyl diphosphate + H+ -> 8 Diphosphate + Undecaprenyl diphosphate  (cytosol)
   Genes: k141_81_28 or (k141_161_7 and k141_81_28)

65. Isopentenyl-diphosphate D-isomerase, EC 5.3.3.2
   Isopentenyl diphosphate <-> Dimethylallyl diphosphate  (cytosol)
   Genes: k141_125_19

66. Erythrose 4-phosphate dehydrogenase, EC 1.2.1.72
   D-Erythrose 4-phosphate + H2O + Nicotinamide adenine dinucleotide <-> 4-Phospho-D-erythronate + 2 H+ + Nicotinamide adenine dinucleotide - reduced  (cytosol)
   Genes: k141_91_13

67. GDP diphosphokinase, EC 2.7.6.5
   ATP + GDP -> AMP + H+ + Guanosine 3',5'-bis(diphosphate)  (cytosol)
   Genes: k141_101_23 or k141_118_16

68. Guanosine-3',5'-bis(diphosphate) 3'-diphosphatase, EC 3.1.7.2
   H2O + Guanosine 3',5'-bis(diphosphate) -> GDP + Diphosphate  (cytosol)
   Genes: k141_101_23 or k141_118_16

69. Glutathione oxidoreductase, EC 1.8.1.7
   Oxidized glutathione + H+ + Nicotinamide adenine dinucleotide phosphate - reduced <-> 2 Reduced glutathione + Nicotinamide adenine dinucleotide phosphate  (cytosol)
   Genes: k141_158_16 or k141_59_5

70. Glutathione hydralase (periplasmic), EC 3.4.19.13
   Reduced glutathione + H2O -> Cys Gly + L-Glutamate  (periplasm)

71. GTP cyclohydrolase I, EC 3.5.4.16
   GTP + H2O -> 2-Amino-4-hydroxy-6-(erythro-1,2,3-trihydroxypropyl)dihydropteridine triphosphate + Formate + H+  (cytosol)

72. Dihydroneopterin triphosphate pyrophosphatase, EC 3.6.1.67
   2-Amino-4-hydroxy-6-(erythro-1,2,3-trihydroxypropyl)dihydropteridine triphosphate + H2O -> Dihydroneopterin monophosphate + H+ + Diphosphate  (cytosol)
   Genes: k141_119_12 or k141_158_80 or k141_19_5 or k141_5_20

73. Dihydroneopterin monophosphate dephosphorylase, EC 3.6.1.-
   Dihydroneopterin monophosphate + H2O -> Dihydroneopterin + Phosphate  (cytosol)
   Genes: k141_158_80 or k141_19_5 or k141_5_20

74. GTP diphosphokinase, EC 2.7.6.5
   ATP + GTP -> AMP + Guanosine 3'-diphosphate 5'-triphosphate + H+  (cytosol)
   Genes: k141_101_23 or k141_118_16

75. Guanosine 3'-diphosphate 5'-triphosphate 3'-diphosphatase, EC 3.1.7.2
   Guanosine 3'-diphosphate 5'-triphosphate + H2O -> GTP + Diphosphate  (cytosol)
   Genes: k141_118_16

76. Hydroxymethylpyrimidine kinase (ATP), EC 2.7.1.49
   4-Amino-5-hydroxymethyl-2-methylpyrimidine + ATP -> 4-Amino-2-methyl-5-phosphomethylpyrimidine + ADP + H+  (cytosol)
   Genes: k141_25_12 or k141_94_3

77. Phosphomethylpyrimidine kinase, EC 2.7.4.7
   4-Amino-2-methyl-5-phosphomethylpyrimidine + ATP -> 2-Methyl-4-amino-5-hydroxymethylpyrimidine diphosphate + ADP  (cytosol)
   Genes: k141_25_12 or k141_91_24 or k141_94_3

78. 2-Methyl-4-amino-5-hydroxymethylpyrimidine diphosphatase
   2-Methyl-4-amino-5-hydroxymethylpyrimidine diphosphate + H2O -> 4-Amino-2-methyl-5-phosphomethylpyrimidine + H+ + Phosphate  (cytosol)
   Genes: k141_101_63 or k141_137_26 or k141_80_9

79. Isochorismate synthase, EC 5.4.4.2
   Chorismate <-> Isochorismate  (cytosol)

80. Isochorismatase, EC 3.3.2.1
   H2O + Isochorismate -> 2,3-Dihydro-2,3-dihydroxybenzoate + Pyruvate  (cytosol)

81. 2,3-dihydro-2,3-dihydroxybenzoate dehydrogenase, EC 1.3.1.28
   2,3-Dihydro-2,3-dihydroxybenzoate + Nicotinamide adenine dinucleotide <-> 2,3-Dihydroxybenzoate + H+ + Nicotinamide adenine dinucleotide - reduced  (cytosol)
   Genes: k141_137_8 or k141_83_43

82. 1-hydroxy-2-methyl-2-(E)-butenyl 4-diphosphate reductase (ipdp), EC 1.17.1.2
   1-hydroxy-2-methyl-2-(E)-butenyl 4-diphosphate + H+ + Nicotinamide adenine dinucleotide - reduced -> H2O + Isopentenyl diphosphate + Nicotinamide adenine dinucleotide  (cytosol)
   Genes: k141_158_77

83. Lipoate-ATP adenylate transferase, EC 2.7.7.63, 6.3.1.20
   ATP + Lipoate + H+ -> Lipoyl-AMP + Diphosphate  (cytosol)
   Genes: k141_158_55

84. Lipoyl-adenylate protein ligase
   Lipoyl-AMP -> AMP + Lipoate (protein bound)  (cytosol)
   Genes: k141_110_12 or k141_158_55

85. L threonine kinase, EC 2.7.1.177
   ATP + L-Threonine -> ADP + H+ + L-Threonine O-3-phosphate  (cytosol)
   Genes: k141_153_10

86. L threonine phosphate decarboxylase, EC 4.1.1.81
   H+ + L-Threonine O-3-phosphate -> D-1-Aminopropan-2-ol O-phosphate + CO2  (cytosol)
   Genes: k141_119_65

87. 3-methyl-2-oxobutanoate hydroxymethyltransferase, EC 2.1.2.11
   3-Methyl-2-oxobutanoate + H2O + 5,10-Methylenetetrahydrofolate -> 2-Dehydropantoate + 5,6,7,8-Tetrahydrofolate  (cytosol)

88. 2-dehydropantoate 2-reductase, EC 1.1.1.169
   2-Dehydropantoate + H+ + Nicotinamide adenine dinucleotide phosphate - reduced -> Nicotinamide adenine dinucleotide phosphate + (R)-Pantoate  (cytosol)
   Genes: k141_133_2

89. NAD diphosphatase, EC 3.6.1.22, 3.6.1.9
   H2O + Nicotinamide adenine dinucleotide -> AMP + 2 H+ + NMN  (cytosol)
   Genes: k141_109_20

90. Nicotinamide-nucleotide adenylyltransferase, EC 2.7.7.1, 2.7.7.18
   ATP + H+ + NMN -> Nicotinamide adenine dinucleotide + Diphosphate  (cytosol)
   Genes: k141_83_30

91. NMN nucleosidase, EC 3.2.2.14
   H2O + NMN -> H+ + Nicotinamide + Alpha-D-Ribose 5-phosphate  (cytosol)
   Genes: k141_91_4

92. Nicotinamidase, EC 3.5.1.19
   H2O + Nicotinamide -> Nicotinate + Ammonium  (cytosol)
   Genes: k141_101_20 or k141_119_15

93. Nicotinic acid mononucleotide pyrophosphorylase, EC 6.3.4.21
   ATP + H2O + Nicotinate + 5-Phospho-alpha-D-ribose 1-diphosphate -> ADP + Nicotinate D-ribonucleotide + Phosphate + Diphosphate  (cytosol)
   Genes: k141_19_13

94. NAD kinase, EC 2.7.1.23
   ATP + Nicotinamide adenine dinucleotide -> ADP + H+ + Nicotinamide adenine dinucleotide phosphate  (cytosol)
   Genes: k141_101_24

95. NAD nucleosidase, EC 3.2.2.5, 3.2.2.6, 3.5.1.-
   H2O + Nicotinamide adenine dinucleotide -> ADPribose + H+ + Nicotinamide  (cytosol)

96. NAD synthase (nh3), EC 6.3.1.5, 6.3.5.1
   ATP + Deamino-NAD+ + Ammonium -> AMP + H+ + Nicotinamide adenine dinucleotide + Diphosphate  (cytosol)
   Genes: k141_19_14

97. PNCDC, EC 4.1.1.30
   H+ + N-Pantothenoylcysteine -> CO2 + Pantetheine  (cytosol)
   Genes: k141_10_26

98. O-succinylbenzoate-CoA synthase, EC 4.2.1.113
   2-Succinyl-6-hydroxy-2,4-cyclohexadiene-1-carboxylate -> H2O + O-Succinylbenzoate  (cytosol)

99. O-succinylbenzoate-CoA ligase, EC 6.2.1.26
   ATP + Coenzyme A + O-Succinylbenzoate -> AMP + Diphosphate + O-Succinylbenzoyl-CoA  (cytosol)
   Genes: k141_110_5

100. Naphthoate synthase, EC 4.1.3.36
   O-Succinylbenzoyl-CoA -> Coenzyme A + 1,4-Dihydroxy-2-naphthoate  (cytosol)

101. Thiamin pyrophosphatase, EC 3.6.1.-, 3.6.1.15
   H2O + Thiamine diphosphate -> H+ + Phosphate + Thiamin monophosphate  (cytosol)
   Genes: k141_111_47 or k141_16_23

102. Pyridoxine 5-phosphate phosphatase, EC 3.1.3.74
   H2O + Pyridoxine 5'-phosphate -> Phosphate + Pyridoxine  (cytosol)
   Genes: k141_104_5 or k141_111_47

103. Pyridoxine kinase, EC 2.7.1.35
   ATP + Pyridoxine -> ADP + H+ + Pyridoxine 5'-phosphate  (cytosol)
   Genes: k141_25_12